One subsystem of bg11-EX_photon_e127.48-EX_fe2_e6.61eminus05-EX_fe3_e6.02eminus05-wt_28h_mv_30Context_Model (extrevaro/e-merlin), a genome-scale metabolic model of an organism or community that the file does not name: 3 reactions and 4 genes.
The model file names no subsystems; reactions are grouped by the subsystem or pathway that their identifiers have in BiGG, VMH, KEGG or MetaCyc, so a group may be only a fragment of its pathway.

1. Methylglyoxal synthase, EC 4.2.3.3
   Dihydroxyacetone phosphate → Phosphate + Methylglyoxal  (cytosol)
   Genes: SGL_RS16525

2. Lactoylglutathione lyase, EC 4.4.1.5
   Reduced glutathione + Methylglyoxal ⇌ (R)-S-Lactoylglutathione  (cytosol)
   Genes: SGL_RS12955

3. Hydroxyacylglutathione hydrolase, EC 3.1.2.6
   H2O + (R)-S-Lactoylglutathione → H+ + Reduced glutathione + D-Lactate  (cytosol)
   Genes: SGL_RS03800 or SGL_RS08475

Subsystem: Methylglyoxal Metabolism